A KEGG organism pathway
Organism: Isoptericola halotolerans (Prokaryotes > Bacteria > Actinomycetota > Isoptericola)
Derived from the reference map by orthology, which does not show that the pathway is active here.
Only part of this genome's gene assignments is listed here.

Reaction sequence 1:
1) Nitrate => Nitrite. Nitrite + Acceptor + H2O <=> Nitrate + Reduced acceptor (R00798, EC 1.7.99.-). Catalysed by assimilatory nitrate reductase catalytic subunit: UQW22_11375.
2) Nitrite => Ammonia. Ammonia + 3 NAD+ + 2 H2O <=> Nitrite + 3 NADH + 3 H+ (R00787, EC 1.7.1.15). Catalysed by nitrite reductase (NADH) small subunit: nirD (UQW22_11400).

Name of this pathway: Nitrogen cycle - Isoptericola halotolerans
KEGG pathway iha01310
Class: Pathway map

This map is essentially the same as map00910 Nitrogen metabolism, but an emphasis here is how chemical compounds are transformed as a biogeochemical cycle and how different microorganisms are involved in specific transformation processes represented by KEGG module M numbers. They include: nitrogen fixation of converting atmospheric nitrogen to ammonia by diazotrophs, such as Rhizobium and Klebsiella, nitrification or oxidation of ammonia to nitrite and nitrate by denitrifying bacteria, such as Nitrosospira, denitrification or reduction of nitrate ultimately to molecular nitrogen by denitrifying bacteria, such as Pseudomonas, dissimilatory nitrate reduction from nitrate to ammonia by many bacteria including Enterobacteria, and annamox or anaerobic ammonium oxidation for conversion of nitrite and ammonium ion directly to molecular nitrogen by certain Planctomycetota. In the nitrogen cycle, eukaryotes are involved only in the energy-consuming assimilatory nitrate reduction. More details of organism groups responsible for each transformation step can be viewed from Taxonomy mapping.
